# Metabolic pathways - Xylella taiwanensis (part 3 of 5)
KEGG pathway xtw01100
Organism: Xylella taiwanensis (Prokaryotes > Bacteria > other Gammaproteobacteria > Xylella)
Derived from the reference map by orthology, which does not show that the pathway is active here.

[KDO2-lipid A biosynthesis, Raetz pathway, LpxL-LpxM type (module M00060, partly present)]
7. 2,3,2'3'-Tetrakis(3-hydroxytetradecanoyl)-D-glucosaminyl-1,6-beta-D-glucosamine 1,4'-bisphosphate <=> 3-Deoxy-D-manno-octulosonyl-lipid IV(A). 2,3,2'3'-Tetrakis(3-hydroxytetradecanoyl)-D-glucosaminyl-1,6-beta-D-glucosamine 1,4'-bisphosphate + CMP-3-deoxy-D-manno-octulosonate <=> 3-Deoxy-D-manno-octulosonyl-lipid IV(A) + CMP (R04658, EC 2.4.99.12). Catalysed by 3-deoxy-D-manno-octulosonic-acid transferase: AB672_00440.
8. 3-Deoxy-D-manno-octulosonyl-lipid IV(A) <=> KDO2-lipid IVA. 3-Deoxy-D-manno-octulosonyl-lipid IV(A) + CMP-3-deoxy-D-manno-octulosonate <=> KDO2-lipid IVA + CMP (R05074, EC 2.4.99.13). Catalysed by 3-deoxy-D-manno-octulosonic-acid transferase: AB672_00440.
9. KDO2-lipid IVA <=> Lauroyl-KDO2-lipid IV(A). Dodecanoyl-[acyl-carrier protein] + KDO2-lipid IVA <=> Lauroyl-KDO2-lipid IV(A) + Acyl-carrier protein (R05146, EC 2.3.1.241). Catalysed by Kdo2-lipid IVA lauroyltransferase/acyltransferase: AB672_00435, AB672_03905.
10. Lauroyl-KDO2-lipid IV(A) <=> KDO2-lipid A. Reaction R05075. No gene is listed for this step.

[Pentose phosphate pathway (Pentose phosphate cycle) (module M00004, partly present)]
1. beta-D-Glucose 6-phosphate <=> D-Glucono-1,5-lactone 6-phosphate. Reaction R02736 (AB672_02245), as in step 1 of module M00008. Alternatively: beta-D-Glucose 6-phosphate + NAD+ <=> D-Glucono-1,5-lactone 6-phosphate + NADH + H+ (R10907, EC 1.1.1.363). Catalysed by glucose-6-phosphate 1-dehydrogenase: AB672_02245.
2. D-Glucono-1,5-lactone 6-phosphate <=> 6-Phospho-D-gluconate. Reaction R02035 (AB672_02235), as in step 2 of module M00008.
3. 6-Phospho-D-gluconate <=> D-Ribulose 5-phosphate. Reaction R01528 or R10221. No gene is listed for this step.
4. D-Ribulose 5-phosphate <=> D-Xylulose 5-phosphate (R01529, EC 5.1.3.1). Catalysed by ribulose-phosphate 3-epimerase: AB672_00940.
5. From the product of step 3: D-Ribulose 5-phosphate <=> D-Ribose 5-phosphate. D-Ribose 5-phosphate <=> D-Ribulose 5-phosphate (R01056, EC 5.3.1.6). Catalysed by ribose 5-phosphate isomerase A: AB672_05150.
6. D-Ribose 5-phosphate + D-Xylulose 5-phosphate <=> Sedoheptulose 7-phosphate + D-Glyceraldehyde 3-phosphate. Sedoheptulose 7-phosphate + D-Glyceraldehyde 3-phosphate <=> D-Ribose 5-phosphate + D-Xylulose 5-phosphate (R01641, EC 2.2.1.1). Catalysed by transketolase: AB672_06525.
7. Sedoheptulose 7-phosphate + D-Glyceraldehyde 3-phosphate <=> D-Erythrose 4-phosphate + D-Fructose 6-phosphate. Reaction R08575. No gene is listed for this step.
8. D-Erythrose 4-phosphate + D-Xylulose 5-phosphate <=> D-Fructose 6-phosphate + D-Glyceraldehyde 3-phosphate. D-Fructose 6-phosphate + D-Glyceraldehyde 3-phosphate <=> D-Erythrose 4-phosphate + D-Xylulose 5-phosphate (R01067, EC 2.2.1.1). Catalysed by transketolase: AB672_06525.
9. D-Fructose 6-phosphate <=> alpha-D-Glucose 6-phosphate. alpha-D-Glucose 6-phosphate <=> D-Fructose 6-phosphate (R13199, EC 5.3.1.9). Catalysed by glucose-6-phosphate isomerase: AB672_01070.
10. alpha-D-Glucose 6-phosphate <=> beta-D-Glucose 6-phosphate (R02739, EC 5.1.3.15, 5.3.1.9). Catalysed by glucose-6-phosphate 1-epimerase: AB672_07505; glucose-6-phosphate isomerase: AB672_01070.

[Glycolysis (Embden-Meyerhof pathway), glucose => pyruvate (module M00001, partly present)]
1. alpha-D-Glucose <=> alpha-D-Glucose 6-phosphate. Reaction R01786 (AB672_02240, AB672_08190), as in step 1 of module M00549.
2. alpha-D-Glucose 6-phosphate <=> D-Fructose 6-phosphate. Reaction R13199 (AB672_01070), as in step 9 of module M00004.
3. D-Fructose 6-phosphate <=> D-Fructose 1,6-bisphosphate. ATP + D-Fructose 6-phosphate <=> ADP + D-Fructose 1,6-bisphosphate (R00756, EC 2.7.1.11). Catalysed by ATP-dependent phosphofructokinase / diphosphate-dependent phosphofructokinase: AB672_01280.
4. D-Fructose 1,6-bisphosphate <=> Glycerone phosphate + D-Glyceraldehyde 3-phosphate (R01068, EC 4.1.2.13). Catalysed by fructose-bisphosphate aldolase, class I: AB672_11370.
5. Glycerone phosphate <=> D-Glyceraldehyde 3-phosphate. D-Glyceraldehyde 3-phosphate <=> Glycerone phosphate (R01015, EC 5.3.1.1). Catalysed by triosephosphate isomerase (TIM): AB672_01445.
6. D-Glyceraldehyde 3-phosphate <=> 3-Phospho-D-glyceroyl phosphate. D-Glyceraldehyde 3-phosphate + Orthophosphate + NAD+ <=> 3-Phospho-D-glyceroyl phosphate + NADH + H+ (R01061, EC 1.2.1.12). Catalysed by glyceraldehyde 3-phosphate dehydrogenase (phosphorylating): AB672_09250.
7. 3-Phospho-D-glyceroyl phosphate <=> 3-Phospho-D-glycerate. Reaction R01512. No gene is listed for this step.
8. 3-Phospho-D-glycerate <=> 2-Phospho-D-glycerate. 2-Phospho-D-glycerate <=> 3-Phospho-D-glycerate (R01518, EC 5.4.2.11). Catalysed by 2,3-bisphosphoglycerate-dependent phosphoglycerate mutase: gpmA (AB672_06240).
9. 2-Phospho-D-glycerate <=> Phosphoenolpyruvate. 2-Phospho-D-glycerate <=> Phosphoenolpyruvate + H2O (R00658, EC 4.2.1.11). Catalysed by enolase 1/2/3: eno (AB672_03520).
10. Phosphoenolpyruvate <=> Pyruvate. ATP + Pyruvate <=> ADP + Phosphoenolpyruvate (R00200, EC 2.7.1.40). Catalysed by pyruvate kinase: AB672_11380.

[Heme biosynthesis, plants and bacteria, glutamate => heme (module M00121, partly present)]
1. L-Glutamate <=> L-Glutamyl-tRNA(Glu). tRNA(Glu) + L-Glutamate + ATP <=> L-Glutamyl-tRNA(Glu) + Diphosphate + AMP (R05578, EC 6.1.1.17). Catalysed by glutamyl-tRNA synthetase: AB672_11395.
2. L-Glutamyl-tRNA(Glu) <=> (S)-4-Amino-5-oxopentanoate. L-Glutamyl-tRNA(Glu) + NADPH + H+ <=> (S)-4-Amino-5-oxopentanoate + tRNA(Glu) + NADP+ (R04109, EC 1.2.1.70). Catalysed by glutamyl-tRNA reductase: AB672_10490.
3. (S)-4-Amino-5-oxopentanoate <=> 5-Aminolevulinate. Reaction R02272. No gene is listed for this step.
4. 5-Aminolevulinate <=> Porphobilinogen. 2 5-Aminolevulinate <=> Porphobilinogen + 2 H2O (R00036, EC 4.2.1.24). Catalysed by porphobilinogen synthase: AB672_04990.
5. Porphobilinogen <=> Hydroxymethylbilane. 4 Porphobilinogen + H2O <=> Hydroxymethylbilane + 4 Ammonia (R00084, EC 2.5.1.61). Catalysed by hydroxymethylbilane synthase: AB672_05425.
6. Hydroxymethylbilane <=> Uroporphyrinogen III. Hydroxymethylbilane <=> Uroporphyrinogen III + H2O (R03165, EC 4.2.1.75). Catalysed by uroporphyrinogen-III synthase: AB672_05820.
7. Uroporphyrinogen III <=> Coproporphyrinogen III. Uroporphyrinogen III <=> Coproporphyrinogen III + 4 CO2 (R03197, EC 4.1.1.37). Catalysed by uroporphyrinogen decarboxylase: hemE (AB672_03700).
8. Coproporphyrinogen III <=> Protoporphyrinogen IX. Coproporphyrinogen III + Oxygen <=> Protoporphyrinogen IX + 2 CO2 + 2 H2O (R03220, EC 1.3.3.3). Catalysed by coproporphyrinogen III oxidase: AB672_00075.
9. Protoporphyrinogen IX <=> Protoporphyrin. Protoporphyrinogen IX + 3 Acceptor <=> Protoporphyrin + 3 Reduced acceptor (R12605, EC 1.3.99.-). Catalysed by protoporphyrinogen IX oxidase: AB672_00915.
10. Protoporphyrin <=> Heme. Protoporphyrin + Fe2+ <=> Heme + 2 H+ (R00310, EC 4.98.1.1). Catalysed by protoporphyrin/coproporphyrin ferrochelatase: AB672_09025.

[Lysine biosynthesis, succinyl-DAP pathway, aspartate => lysine (module M00016, partly present)]
1. L-Aspartate <=> 4-Phospho-L-aspartate. Reaction R00480 (AB672_07305, AB672_02625), as in step 1 of module M00018.
2. 4-Phospho-L-aspartate <=> L-Aspartate 4-semialdehyde. Reaction R02291 (AB672_08610), as in step 2 of module M00018.
3. L-Aspartate 4-semialdehyde <=> (2S,4S)-4-Hydroxy-2,3,4,5-tetrahydrodipicolinate. L-Aspartate 4-semialdehyde + Pyruvate <=> (2S,4S)-4-Hydroxy-2,3,4,5-tetrahydrodipicolinate + H2O (R10147, EC 4.3.3.7). Catalysed by 4-hydroxy-tetrahydrodipicolinate synthase: AB672_09775.
4. (2S,4S)-4-Hydroxy-2,3,4,5-tetrahydrodipicolinate <=> 2,3,4,5-Tetrahydrodipicolinate. Reaction R04198 or R04199. No gene is listed for this step.
5. 2,3,4,5-Tetrahydrodipicolinate <=> N-Succinyl-2-L-amino-6-oxoheptanedioate. Succinyl-CoA + 2,3,4,5-Tetrahydrodipicolinate + H2O <=> CoA + N-Succinyl-2-L-amino-6-oxoheptanedioate (R04365, EC 2.3.1.117). Catalysed by 2,3,4,5-tetrahydropyridine-2,6-dicarboxylate N-succinyltransferase: AB672_00480.
6. N-Succinyl-2-L-amino-6-oxoheptanedioate <=> N-Succinyl-LL-2,6-diaminoheptanedioate. N-Succinyl-LL-2,6-diaminoheptanedioate + 2-Oxoglutarate <=> N-Succinyl-2-L-amino-6-oxoheptanedioate + L-Glutamate (R04475, EC 2.6.1.17). Catalysed by acetylornithine/N-succinyldiaminopimelate aminotransferase: AB672_08335.
7. N-Succinyl-LL-2,6-diaminoheptanedioate <=> LL-2,6-Diaminoheptanedioate. N-Succinyl-LL-2,6-diaminoheptanedioate + H2O <=> Succinate + LL-2,6-Diaminoheptanedioate (R02734, EC 3.5.1.18). Catalysed by succinyl-diaminopimelate desuccinylase: AB672_00490.
8. LL-2,6-Diaminoheptanedioate <=> meso-2,6-Diaminoheptanedioate (R02735, EC 5.1.1.7). Catalysed by diaminopimelate epimerase: AB672_08075.
9. meso-2,6-Diaminoheptanedioate <=> L-Lysine. meso-2,6-Diaminoheptanedioate <=> L-Lysine + CO2 (R00451, EC 4.1.1.20). Catalysed by bifunctional diaminopimelate decarboxylase / aspartate kinase: AB672_02625.

[Methionine biosynthesis, aspartate => homoserine => methionine (module M00017, partly present)]
1. L-Aspartate <=> 4-Phospho-L-aspartate. Reaction R00480 (AB672_07305, AB672_02625), as in step 1 of module M00018.
2. 4-Phospho-L-aspartate <=> L-Aspartate 4-semialdehyde. Reaction R02291 (AB672_08610), as in step 2 of module M00018.
3. L-Aspartate 4-semialdehyde <=> L-Homoserine. Reaction R01773 (AB672_07305), as in step 3 of module M00018. Alternatively: Reaction R01775 (AB672_07305), as in step 3 of module M00018.
4. L-Homoserine <=> O-Succinyl-L-homoserine. Succinyl-CoA + L-Homoserine <=> CoA + O-Succinyl-L-homoserine (R01777, EC 2.3.1.46). Catalysed by homoserine O-acetyltransferase/O-succinyltransferase: AB672_04155, AB672_11205.
5. O-Succinyl-L-homoserine <=> L-Cystathionine. O-Succinyl-L-homoserine + L-Cysteine <=> L-Cystathionine + Succinate (R03260, EC 2.5.1.48). Catalysed by cystathionine gamma-synthase: AB672_11200.
6. From the product of step 3: L-Homoserine <=> O-Phospho-L-homoserine. Reaction R01771 (AB672_07300), as in step 4 of module M00018.
7. O-Phospho-L-homoserine <=> L-Cystathionine. Reaction R13363. No gene is listed for this step.
8. L-Cystathionine <=> L-Homocysteine. Reaction R01286. No gene is listed for this step.
9. L-Homocysteine <=> L-Methionine. 5-Methyltetrahydropteroyltri-L-glutamate + L-Homocysteine <=> Tetrahydropteroyltri-L-glutamate + L-Methionine (R04405, EC 2.1.1.14). Catalysed by 5-methyltetrahydropteroyltriglutamate--homocysteine methyltransferase: AB672_07510.

[C5 isoprenoid biosynthesis, non-mevalonate pathway (module M00096, partly present)]
1. D-Glyceraldehyde 3-phosphate + Pyruvate <=> 1-Deoxy-D-xylulose 5-phosphate. Pyruvate + D-Glyceraldehyde 3-phosphate <=> 1-Deoxy-D-xylulose 5-phosphate + CO2 (R05636, EC 2.2.1.7). Catalysed by 1-deoxy-D-xylulose-5-phosphate synthase: AB672_07425.
2. 1-Deoxy-D-xylulose 5-phosphate <=> 2-C-Methyl-D-erythritol 4-phosphate. 2-C-Methyl-D-erythritol 4-phosphate + NADP+ <=> 1-Deoxy-D-xylulose 5-phosphate + NADPH + H+ (R05688, EC 1.1.1.267). Catalysed by 1-deoxy-D-xylulose-5-phosphate reductoisomerase: AB672_02100.
3. 2-C-Methyl-D-erythritol 4-phosphate <=> 4-(Cytidine 5'-diphospho)-2-C-methyl-D-erythritol. 2-C-Methyl-D-erythritol 4-phosphate + CTP <=> 4-(Cytidine 5'-diphospho)-2-C-methyl-D-erythritol + Diphosphate (R05633, EC 2.7.7.60). Catalysed by 2-C-methyl-D-erythritol 4-phosphate cytidylyltransferase: AB672_03530.
4. 4-(Cytidine 5'-diphospho)-2-C-methyl-D-erythritol <=> 2-Phospho-4-(cytidine 5'-diphospho)-2-C-methyl-D-erythritol. 4-(Cytidine 5'-diphospho)-2-C-methyl-D-erythritol + ATP <=> 2-Phospho-4-(cytidine 5'-diphospho)-2-C-methyl-D-erythritol + ADP (R05634, EC 2.7.1.148). Catalysed by 4-diphosphocytidyl-2-C-methyl-D-erythritol kinase: AB672_10475.
5. 2-Phospho-4-(cytidine 5'-diphospho)-2-C-methyl-D-erythritol <=> 2-C-Methyl-D-erythritol 2,4-cyclodiphosphate. 2-Phospho-4-(cytidine 5'-diphospho)-2-C-methyl-D-erythritol <=> 2-C-Methyl-D-erythritol 2,4-cyclodiphosphate + CMP (R05637, EC 4.6.1.12). Catalysed by 2-C-methyl-D-erythritol 2,4-cyclodiphosphate synthase: AB672_03535.
6. 2-C-Methyl-D-erythritol 2,4-cyclodiphosphate <=> 1-Hydroxy-2-methyl-2-butenyl 4-diphosphate. 2-C-Methyl-D-erythritol 2,4-cyclodiphosphate + 2 Reduced ferredoxin <=> 1-Hydroxy-2-methyl-2-butenyl 4-diphosphate + H2O + 2 Oxidized ferredoxin (R08689, EC 1.17.7.1). Catalysed by (E)-4-hydroxy-3-methylbut-2-enyl-diphosphate synthase: ispG (AB672_10140). Alternatively: 1-Hydroxy-2-methyl-2-butenyl 4-diphosphate + H2O + Oxidized flavodoxin <=> 2-C-Methyl-D-erythritol 2,4-cyclodiphosphate + Reduced flavodoxin (R10859, EC 1.17.7.3). Catalysed by (E)-4-hydroxy-3-methylbut-2-enyl-diphosphate synthase: ispG.
7. 1-Hydroxy-2-methyl-2-butenyl 4-diphosphate <=> Isopentenyl diphosphate. 1-Hydroxy-2-methyl-2-butenyl 4-diphosphate + 2 Reduced ferredoxin + 2 H+ <=> Isopentenyl diphosphate + 2 Oxidized ferredoxin + H2O (R05884, EC 1.17.7.4). Catalysed by 4-hydroxy-3-methylbut-2-en-1-yl diphosphate reductase: ispH (AB672_04405).
8. Isopentenyl diphosphate <=> Dimethylallyl diphosphate. Reaction R01123. No gene is listed for this step.

[Pimeloyl-ACP biosynthesis, BioC-BioH pathway, malonyl-ACP => pimeloyl-ACP (module M00572, partly present)]
1. Malonyl-[acyl-carrier protein] <=> Malonyl-[acp] methyl ester. S-Adenosyl-L-methionine + Malonyl-[acyl-carrier protein] <=> S-Adenosyl-L-homocysteine + Malonyl-[acp] methyl ester (R09543, EC 2.1.1.197). Catalysed by malonyl-CoA O-methyltransferase: AB672_05045.
2. Malonyl-[acp] methyl ester <=> 3-Ketoglutaryl-[acp] methyl ester. Malonyl-[acp] methyl ester + Malonyl-[acyl-carrier protein] <=> 3-Ketoglutaryl-[acp] methyl ester + CO2 + Acyl-carrier protein (R10115, EC 2.3.1.179, 2.3.1.41). Catalysed by 3-oxoacyl-[acyl-carrier-protein] synthase I: AB672_05480; 3-oxoacyl-[acyl-carrier-protein] synthase II: AB672_04075.
3. 3-Ketoglutaryl-[acp] methyl ester <=> 3-Hydroxyglutaryl-[acp] methyl ester. 3-Ketoglutaryl-[acp] methyl ester + NADPH + H+ <=> 3-Hydroxyglutaryl-[acp] methyl ester + NADP+ (R10116, EC 1.1.1.100). Catalysed by 3-oxoacyl-[acyl-carrier protein] reductase: fabG, AB672_01440.
4. 3-Hydroxyglutaryl-[acp] methyl ester <=> Enoylglutaryl-[acp] methyl ester. 3-Hydroxyglutaryl-[acp] methyl ester <=> Enoylglutaryl-[acp] methyl ester + H2O (R10117, EC 4.2.1.59). Catalysed by 3-hydroxyacyl-[acyl-carrier-protein] dehydratase: AB672_02080, AB672_11585.
5. Enoylglutaryl-[acp] methyl ester <=> Glutaryl-[acp] methyl ester. Reaction R10118. No gene is listed for this step.
6. Glutaryl-[acp] methyl ester <=> 3-Ketopimeloyl-[acp] methyl ester. Glutaryl-[acp] methyl ester + Malonyl-[acyl-carrier protein] <=> 3-Ketopimeloyl-[acp] methyl ester + CO2 + Acyl-carrier protein (R10119, EC 2.3.1.179, 2.3.1.41). Catalysed by 3-oxoacyl-[acyl-carrier-protein] synthase I: AB672_05480; 3-oxoacyl-[acyl-carrier-protein] synthase II: AB672_04075.
7. 3-Ketopimeloyl-[acp] methyl ester <=> 3-Hydroxypimeloyl-[acp] methyl ester. 3-Ketopimeloyl-[acp] methyl ester + NADPH + H+ <=> 3-Hydroxypimeloyl-[acp] methyl ester + NADP+ (R10120, EC 1.1.1.100). Catalysed by 3-oxoacyl-[acyl-carrier protein] reductase: fabG, AB672_01440.
8. 3-Hydroxypimeloyl-[acp] methyl ester <=> Enoylpimeloyl-[acp] methyl ester. 3-Hydroxypimeloyl-[acp] methyl ester <=> Enoylpimeloyl-[acp] methyl ester + H2O (R10121, EC 4.2.1.59). Catalysed by 3-hydroxyacyl-[acyl-carrier-protein] dehydratase: AB672_02080, AB672_11585.
9. Enoylpimeloyl-[acp] methyl ester <=> Pimeloyl-[acyl-carrier protein] methyl ester. Reaction R10122. No gene is listed for this step.
10. Pimeloyl-[acyl-carrier protein] methyl ester <=> Pimeloyl-[acyl-carrier protein]. Pimeloyl-[acyl-carrier protein] methyl ester + H2O <=> Pimeloyl-[acyl-carrier protein] + Methanol (R09725, EC 3.1.1.85). Catalysed by pimeloyl-[acyl-carrier protein] methyl ester esterase: AB672_03945.

[Methylcitrate cycle (module M00982, partly present)]
1. Oxaloacetate + Propanoyl-CoA <=> 2-Methylcitrate. Reaction R00931. No gene is listed for this step.
2. 2-Methylcitrate <=> 2-Methyl-trans-aconitate. 2-Methylcitrate <=> 2-Methyl-trans-aconitate + H2O (R11263, EC 4.2.1.117). Catalysed by 2-methylcitrate dehydratase (2-methyl-trans-aconitate forming): AB672_03330.
3. 2-Methyl-trans-aconitate <=> (Z)-But-2-ene-1,2,3-tricarboxylate (R11264, EC 5.3.3.-). Catalysed by 2-methylaconitate isomerase: AB672_03335.
4. (Z)-But-2-ene-1,2,3-tricarboxylate <=> (2S,3R)-3-Hydroxybutane-1,2,3-tricarboxylate. (2S,3R)-3-Hydroxybutane-1,2,3-tricarboxylate <=> (Z)-But-2-ene-1,2,3-tricarboxylate + H2O (R04425, EC 4.2.1.99). Catalysed by aconitate hydratase A / 2-methylisocitrate dehydratase: acnA.
5. (2S,3R)-3-Hydroxybutane-1,2,3-tricarboxylate <=> Succinate. (2S,3R)-3-Hydroxybutane-1,2,3-tricarboxylate <=> Pyruvate + Succinate (R00409, EC 4.1.3.30). Catalysed by methylisocitrate lyase: prpB (AB672_03315).
6. Succinate <=> Fumarate. Reaction R02164 (AB672_02270, AB672_02275, AB672_02265), as in step 8 of module M00009.
7. Fumarate <=> (S)-Malate. Reaction R01082 (AB672_06495, AB672_07710), as in step 9 of module M00009.
8. (S)-Malate <=> Oxaloacetate. Reaction R00342 (AB672_03215), as in step 10 of module M00009. Alternatively: Reaction R00361 (AB672_09875), as in step 10 of module M00009.

[Ubiquinone biosynthesis, prokaryotes, chorismate (+ polyprenyl-PP) => ubiquinol (module M00117, partly present)]
1. Chorismate <=> 4-Hydroxybenzoate. 4-Hydroxybenzoate + Pyruvate <=> Chorismate (R01302, EC 4.1.3.40). Catalysed by chorismate lyase / 3-hydroxybenzoate synthase: AB672_11600.
2. 4-Hydroxybenzoate + all-trans-Polyprenyl diphosphate <=> 4-Hydroxy-3-polyprenylbenzoate. all-trans-Polyprenyl diphosphate + 4-Hydroxybenzoate <=> 4-Hydroxy-3-polyprenylbenzoate + Diphosphate (R05000, EC 2.5.1.39). Catalysed by 4-hydroxybenzoate polyprenyltransferase: ubiA (AB672_00255).
3. 4-Hydroxy-3-polyprenylbenzoate <=> 2-Polyprenylphenol. Reaction R04985. No gene is listed for this step.
4. 2-Polyprenylphenol <=> 2-Polyprenyl-6-hydroxyphenol. Reaction R08768. No gene is listed for this step.
5. 2-Polyprenyl-6-hydroxyphenol <=> 2-Polyprenyl-6-methoxyphenol. 2-Polyprenyl-6-hydroxyphenol + S-Adenosyl-L-methionine <=> 2-Polyprenyl-6-methoxyphenol + S-Adenosyl-L-homocysteine (R08769, EC 2.1.1.222). Catalysed by 2-polyprenyl-6-hydroxyphenyl methylase / 3-demethylubiquinone-9 3-methyltransferase: AB672_04140.
6. 2-Polyprenyl-6-methoxyphenol <=> 2-Methoxy-6-all-trans-polyprenyl-1,4-benzoquinol. 2-Polyprenyl-6-methoxyphenol + Oxygen <=> 2-Methoxy-6-all-trans-polyprenyl-1,4-benzoquinol + H2O (R12658, EC 1.14.13.-). Catalysed by 2-octaprenyl-6-methoxyphenol hydroxylase: AB672_11330.
7. 2-Methoxy-6-all-trans-polyprenyl-1,4-benzoquinol <=> 5-Methoxy-2-methyl-3-(all-trans-polyprenyl)benzene-1,4-diol. S-Adenosyl-L-methionine + 2-Methoxy-6-all-trans-polyprenyl-1,4-benzoquinol <=> S-Adenosyl-L-homocysteine + 5-Methoxy-2-methyl-3-(all-trans-polyprenyl)benzene-1,4-diol (R09737, EC 2.1.1.201). Catalysed by demethylmenaquinone methyltransferase / 2-methoxy-6-polyprenyl-1,4-benzoquinol methylase: AB672_08040.
8. 5-Methoxy-2-methyl-3-(all-trans-polyprenyl)benzene-1,4-diol <=> 3-Demethylubiquinol. 5-Methoxy-2-methyl-3-(all-trans-polyprenyl)benzene-1,4-diol + Reduced acceptor + Oxygen <=> 3-Demethylubiquinol + Acceptor + H2O (R12067, EC 1.14.99.60). Catalysed by 3-demethoxyubiquinol 3-hydroxylase: AB672_11335; 3-demethoxyubiquinol 3-hydroxylase: AB672_07785.
9. 3-Demethylubiquinol <=> Ubiquinol. S-Adenosyl-L-methionine + 3-Demethylubiquinol <=> S-Adenosyl-L-homocysteine + Ubiquinol (R12657, EC 2.1.1.64). Catalysed by 2-polyprenyl-6-hydroxyphenyl methylase / 3-demethylubiquinone-9 3-methyltransferase: AB672_04140.

[Siroheme biosynthesis, glutamyl-tRNA => siroheme (module M00846, partly present)]
1. L-Glutamyl-tRNA(Glu) <=> (S)-4-Amino-5-oxopentanoate. Reaction R04109 (AB672_10490), as in step 2 of module M00121.
2. (S)-4-Amino-5-oxopentanoate <=> 5-Aminolevulinate. Reaction R02272. No gene is listed for this step.
3. 5-Aminolevulinate <=> Porphobilinogen. Reaction R00036 (AB672_04990), as in step 4 of module M00121.
4. Porphobilinogen <=> Hydroxymethylbilane. Reaction R00084 (AB672_05425), as in step 5 of module M00121.
5. Hydroxymethylbilane <=> Uroporphyrinogen III. Reaction R03165 (AB672_05820), as in step 6 of module M00121.
6. Uroporphyrinogen III <=> Precorrin 2. 2 S-Adenosyl-L-methionine + Uroporphyrinogen III <=> 2 S-Adenosyl-L-homocysteine + Precorrin 2 (R03194, EC 2.1.1.107). Catalysed by uroporphyrin-III C-methyltransferase / precorrin-2 dehydrogenase / sirohydrochlorin ferrochelatase: AB672_11355; uroporphyrin-III C-methyltransferase: AB672_05815.
7. Precorrin 2 <=> Sirohydrochlorin. Precorrin 2 + NAD+ <=> Sirohydrochlorin + NADH + H+ (R03947, EC 1.3.1.76). Catalysed by uroporphyrin-III C-methyltransferase / precorrin-2 dehydrogenase / sirohydrochlorin ferrochelatase: AB672_11355.
8. Sirohydrochlorin <=> Siroheme. Siroheme + 2 H+ <=> Fe2+ + Sirohydrochlorin (R02864, EC 4.99.1.4). Catalysed by uroporphyrin-III C-methyltransferase / precorrin-2 dehydrogenase / sirohydrochlorin ferrochelatase: AB672_11355.

[De novo pyrimidine biosynthesis, glutamine (+ PRPP) => UMP (module M00051, partly present)]
1. L-Glutamine <=> Carbamoyl phosphate. 2 ATP + L-Glutamine + HCO3- + H2O <=> 2 ADP + Orthophosphate + L-Glutamate + Carbamoyl phosphate (R00575, EC 6.3.5.5). Catalysed by carbamoyl-phosphate synthase large subunit: carB (AB672_02580); carbamoyl-phosphate synthase small subunit: AB672_02570.
2. Carbamoyl phosphate <=> N-Carbamoyl-L-aspartate. Carbamoyl phosphate + L-Aspartate <=> Orthophosphate + N-Carbamoyl-L-aspartate (R01397, EC 2.1.3.2). Catalysed by aspartate carbamoyltransferase catalytic subunit: pyrB (AB672_07315).
3. N-Carbamoyl-L-aspartate <=> (S)-Dihydroorotate. (S)-Dihydroorotate + H2O <=> N-Carbamoyl-L-aspartate (R01993, EC 3.5.2.3). Catalysed by dihydroorotase: AB672_01630.
4. (S)-Dihydroorotate <=> Orotate. (S)-Dihydroorotate + Quinone <=> Orotate + Hydroquinone (R01868, EC 1.3.5.2). Catalysed by dihydroorotate dehydrogenase: AB672_10120.
5. Orotate + 5-Phospho-alpha-D-ribose 1-diphosphate <=> Orotidine 5'-phosphate. Orotidine 5'-phosphate + Diphosphate <=> Orotate + 5-Phospho-alpha-D-ribose 1-diphosphate (R01870, EC 2.4.2.10). Catalysed by orotate phosphoribosyltransferase: pyrE (AB672_00675).
6. Orotidine 5'-phosphate <=> UMP. Orotidine 5'-phosphate <=> UMP + CO2 (R00965, EC 4.1.1.23). Catalysed by orotidine-5'-phosphate decarboxylase: AB672_00135.

[Thiamine biosynthesis, prokaryotes, AIR (+ DXP/tyrosine) => TMP/TPP (module M00127, partly present)]
1. Sulfur-carrier protein <=> Adenylyl-[sulfur-carrier protein]. Reaction R07459. No gene is listed for this step.
2. Adenylyl-[sulfur-carrier protein] <=> Thiocarboxy-[sulfur-carrier protein]. Reaction R07461. No gene is listed for this step.
3. New starting compound: L-Tyrosine <=> Iminoglycine. Reaction R10246. No gene is listed for this step.
4. 1-Deoxy-D-xylulose 5-phosphate + Iminoglycine + Thiocarboxy-[sulfur-carrier protein] <=> 2-[(2R,5Z)-2-Carboxy-4-methylthiazol-5(2H)-ylidene]ethyl phosphate. 1-Deoxy-D-xylulose 5-phosphate + Iminoglycine + Thiocarboxy-[sulfur-carrier protein] <=> 2-[(2R,5Z)-2-Carboxy-4-methylthiazol-5(2H)-ylidene]ethyl phosphate + Sulfur-carrier protein + 2 H2O (R10247, EC 2.8.1.10). Catalysed by thiazole synthase: AB672_11545.
5. 2-[(2R,5Z)-2-Carboxy-4-methylthiazol-5(2H)-ylidene]ethyl phosphate <=> 2-(2-Carboxy-4-methylthiazol-5-yl)ethyl phosphate. Reaction R09977. No gene is listed for this step.
6. New starting compound: Aminoimidazole ribotide <=> 4-Amino-2-methyl-5-(phosphooxymethyl)pyrimidine. Aminoimidazole ribotide + S-Adenosyl-L-methionine <=> 4-Amino-2-methyl-5-(phosphooxymethyl)pyrimidine + 5'-Deoxyadenosine + L-Methionine + Formate + CO (R03472, EC 4.1.99.17). Catalysed by phosphomethylpyrimidine synthase: AB672_06265.
7. 4-Amino-2-methyl-5-(phosphooxymethyl)pyrimidine <=> 4-Amino-5-hydroxymethyl-2-methylpyrimidine diphosphate. ATP + 4-Amino-2-methyl-5-(phosphooxymethyl)pyrimidine <=> ADP + 4-Amino-5-hydroxymethyl-2-methylpyrimidine diphosphate (R04509, EC 2.7.4.7). Catalysed by hydroxymethylpyrimidine/phosphomethylpyrimidine kinase: AB672_08790.
8. 4-Amino-5-hydroxymethyl-2-methylpyrimidine diphosphate + 2-(2-Carboxy-4-methylthiazol-5-yl)ethyl phosphate <=> Thiamin monophosphate. 4-Amino-5-hydroxymethyl-2-methylpyrimidine diphosphate + 2-(2-Carboxy-4-methylthiazol-5-yl)ethyl phosphate <=> Thiamin monophosphate + Diphosphate + CO2 (R10712, EC 2.5.1.3). Catalysed by thiamine-phosphate pyrophosphorylase: AB672_09590.
9. Thiamin monophosphate <=> Thiamin diphosphate. ATP + Thiamin monophosphate <=> ADP + Thiamin diphosphate (R00617, EC 2.7.4.16). Catalysed by thiamine-monophosphate kinase: AB672_09820.

[Pyridoxal phosphate biosynthesis, erythrose-4P => pyridoxal-P (module M00124, partly present)]
1. D-Erythrose 4-phosphate <=> 4-Phospho-D-erythronate. Reaction R01825. No gene is listed for this step.
2. 4-Phospho-D-erythronate <=> 2-Oxo-3-hydroxy-4-phosphobutanoate. Reaction R04210. No gene is listed for this step.
3. 2-Oxo-3-hydroxy-4-phosphobutanoate <=> O-Phospho-4-hydroxy-L-threonine. O-Phospho-4-hydroxy-L-threonine + 2-Oxoglutarate <=> 2-Oxo-3-hydroxy-4-phosphobutanoate + L-Glutamate (R05085, EC 2.6.1.52). Catalysed by phosphoserine aminotransferase: AB672_07585.
4. O-Phospho-4-hydroxy-L-threonine <=> 2-Amino-3-oxo-4-phosphonooxybutyrate. O-Phospho-4-hydroxy-L-threonine + NAD+ <=> 2-Amino-3-oxo-4-phosphonooxybutyrate + NADH + H+ (R05681, EC 1.1.1.262). Catalysed by 4-hydroxythreonine-4-phosphate dehydrogenase: AB672_11310.
5. 2-Amino-3-oxo-4-phosphonooxybutyrate <=> 3-Amino-2-oxopropyl phosphate. 2-Amino-3-oxo-4-phosphonooxybutyrate <=> 3-Amino-2-oxopropyl phosphate + CO2 (R07406, EC 1.1.1.262). Catalysed by 4-hydroxythreonine-4-phosphate dehydrogenase: AB672_11310.
6. 3-Amino-2-oxopropyl phosphate <=> Pyridoxine phosphate. 3-Amino-2-oxopropyl phosphate + 1-Deoxy-D-xylulose 5-phosphate <=> Pyridoxine phosphate + Orthophosphate + 2 H2O (R05838, EC 2.6.99.2). Catalysed by pyridoxine 5-phosphate synthase: AB672_00220.
7. Pyridoxine phosphate <=> Pyridoxal phosphate. Pyridoxine phosphate + Oxygen <=> Hydrogen peroxide + Pyridoxal phosphate (R00278, EC 1.4.3.5). Catalysed by pyridoxamine 5'-phosphate oxidase: AB672_03715.

[Pantothenate biosynthesis, valine/L-aspartate => pantothenate (module M00119, partly present)]
1. L-Valine <=> 3-Methyl-2-oxobutanoic acid. Reaction R01214 (AB672_05220), as in step 5 of module M00019.
2. 3-Methyl-2-oxobutanoic acid <=> 2-Dehydropantoate. 5,10-Methylenetetrahydrofolate + 3-Methyl-2-oxobutanoic acid + H2O <=> Tetrahydrofolate + 2-Dehydropantoate (R01226, EC 2.1.2.11). Catalysed by 3-methyl-2-oxobutanoate hydroxymethyltransferase: panB (AB672_01055).
3. 2-Dehydropantoate <=> (R)-Pantoate. Reaction R02472. No gene is listed for this step.
4. New starting compound: L-Aspartate <=> beta-Alanine. L-Aspartate <=> beta-Alanine + CO2 (R00489, EC 4.1.1.11). Catalysed by aspartate 1-decarboxylase: AB672_01065.
5. (R)-Pantoate + beta-Alanine <=> Pantothenate. ATP + (R)-Pantoate + beta-Alanine <=> AMP + Diphosphate + Pantothenate (R02473, EC 6.3.2.1). Catalysed by pantoate--beta-alanine ligase: AB672_01060.

[Adenine ribonucleotide degradation, AMP => Urate (module M00958, partly present)]
1. AMP <=> IMP. Reaction R00181. No gene is listed for this step.
2. IMP <=> Inosine. IMP + H2O <=> Inosine + Orthophosphate (R01126, EC 3.1.3.5). Catalysed by 5'-nucleotidase: AB672_05090; 5'/3'-nucleotidase: AB672_11225.
3. From the substrate of step 1: AMP <=> Adenosine. AMP + H2O <=> Adenosine + Orthophosphate (R00183, EC 3.1.3.5). Catalysed by 5'-nucleotidase: AB672_05090; 5'/3'-nucleotidase: AB672_11225.
4. Adenosine <=> Inosine. Adenosine + H2O <=> Inosine + Ammonia (R01560, EC 3.5.4.4). Catalysed by purine-nucleoside/S-methyl-5'-thioadenosine phosphorylase / adenosine deaminase: AB672_09885.
5. Inosine <=> Hypoxanthine. Inosine + Orthophosphate <=> Hypoxanthine + alpha-D-Ribose 1-phosphate (R01863, EC 2.4.2.1). Catalysed by purine-nucleoside/S-methyl-5'-thioadenosine phosphorylase / adenosine deaminase: AB672_09885.
6. Hypoxanthine <=> Xanthine. Reaction R01768 or R01769. No gene is listed for this step.
7. Xanthine <=> Urate. Reaction R02103 or R02107. No gene is listed for this step.

[Methionine degradation (module M00035, partly present)]
1. L-Methionine <=> S-Adenosyl-L-methionine. Reaction R00177 (AB672_09525), as in step 1 of module M00034.
2. S-Adenosyl-L-methionine <=> S-Adenosyl-L-homocysteine. Reaction R04858. No gene is listed for this step.
3. S-Adenosyl-L-homocysteine <=> L-Homocysteine. S-Adenosyl-L-homocysteine + H2O <=> Adenosine + L-Homocysteine (R00192, EC 3.13.2.1). Catalysed by adenosylhomocysteinase: AB672_02045.
4. L-Serine + L-Homocysteine <=> L-Cystathionine. L-Serine + L-Homocysteine <=> L-Cystathionine + H2O (R01290, EC 4.2.1.22). Catalysed by cystathionine beta-synthase: AB672_08875.

[C1-unit interconversion, prokaryotes (module M00140, partly present)]
1. Tetrahydrofolate <=> 5,10-Methylenetetrahydrofolate. 5,10-Methylenetetrahydrofolate + Glycine + H2O <=> Tetrahydrofolate + L-Serine (R00945, EC 2.1.2.1). Catalysed by glycine hydroxymethyltransferase: glyA (AB672_09865).
2. 5,10-Methylenetetrahydrofolate <=> 5,10-Methenyltetrahydrofolate. 5,10-Methylenetetrahydrofolate + NADP+ <=> 5,10-Methenyltetrahydrofolate + NADPH (R01220, EC 1.5.1.5). Catalysed by methylenetetrahydrofolate dehydrogenase (NADP+) / methenyltetrahydrofolate cyclohydrolase: AB672_04310.
3. 5,10-Methenyltetrahydrofolate <=> 10-Formyltetrahydrofolate. 5,10-Methenyltetrahydrofolate + H2O <=> 10-Formyltetrahydrofolate + H+ (R01655, EC 3.5.4.9). Catalysed by methylenetetrahydrofolate dehydrogenase (NADP+) / methenyltetrahydrofolate cyclohydrolase: AB672_04310.
4. 10-Formyltetrahydrofolate <=> Tetrahydrofolate. Reaction R00943. No gene is listed for this step.

[Isoleucine biosynthesis, pyruvate => 2-oxobutanoate (module M00535, partly present)]
1. Pyruvate <=> (R)-2-Methylmalate. Reaction R07399. No gene is listed for this step.
2. (R)-2-Methylmalate <=> 2-Methylmaleate. (R)-2-Methylmalate <=> 2-Methylmaleate + H2O (R03896, EC 4.2.1.35). Catalysed by 3-isopropylmalate/(R)-2-methylmalate dehydratase large subunit: AB672_04625; 3-isopropylmalate/(R)-2-methylmalate dehydratase small subunit: AB672_04630.
3. 2-Methylmaleate <=> D-erythro-3-Methylmalate. 2-Methylmaleate + H2O <=> D-erythro-3-Methylmalate (R03898, EC 4.2.1.35). Catalysed by 3-isopropylmalate/(R)-2-methylmalate dehydratase large subunit: AB672_04625; 3-isopropylmalate/(R)-2-methylmalate dehydratase small subunit: AB672_04630.
4. D-erythro-3-Methylmalate <=> 2-Oxobutanoate. 2-Oxobutanoate + CO2 + NADH + H+ <=> D-erythro-3-Methylmalate + NAD+ (R00994, EC 1.1.1.85). Catalysed by 3-isopropylmalate dehydrogenase: AB672_04640.

[Glycine cleavage system (module M00621, partly present)]
1. Glycine + Lipoylprotein <=> [Protein]-S8-aminomethyldihydrolipoyllysine + CO2. Reaction R03425. No gene is listed for this step.
